One subsystem of Negativibacillus_faecipullorum_corn_gapFilled_adapted (ParkinsonLab/Chicken_microbiome), a genome-scale metabolic model of an organism or community that the file does not name: 4 reactions and 2 genes.

- NADP + Ethanol <=> H+ + NADPH + Acetaldehyde in the cytosol. Ethanol:NADP+ oxidoreductase (EC 1.1.1.2), encoded by k141_653_1017_2189.
- NADP + Glycerol <=> H+ + NADPH + D-Glyceraldehyde in the cytosol. Glycerol:NADP+ oxidoreductase (EC 1.1.1.2), encoded by k141_653_1017_2189 or k141_801_1166_1948.
- NADP + Tryptophol <=> H+ + NADPH + Indoleacetaldehyde in the cytosol. indole-3-ethanol:NADP+ oxidoreductase (EC 1.1.1.2), encoded by k141_653_1017_2189.
- NADP + 6-Hydroxyhexanoate <=> H+ + NADPH + 6-Oxohexanoate in the cytosol. 6-Hydroxyhexanoate:NADP+ oxidoreductase (EC 1.1.1.2), encoded by k141_653_1017_2189.

Genes: k141_653_1017_2189, k141_801_1166_1948

Subsystem: ethylene glycol biosynthesis (engineered)